AGORA2 Lactococcus garvieae ATCC 49156: Alanine and aspartate metabolism
Organism: Lactococcus garvieae ATCC 49156
9 reactions and 12 genes.
Reactions are grouped by the subsystem they have in other AGORA2 strains.

reaction | equation | compartment | EC | gene rule | PMID
Argininosuccinate Lyase | N(omega)-(L-Arginino)succinate ⇌ L-arginine + Fumarate | cytoplasm | 4.3.2.1 | 420889.6.545_25.peg | -
N-Acetyl-L-Aspartate Amidohydrolase | N-acetyl-L-aspartate(2-) + H2O → Acetate + L-aspartate | cytoplasm | 3.5.1.15 | g.26658.CDS.1673 | -
asparagine synthetase | L-aspartate + ATP + Ammonium → AMP + L-asparagine + H+ + Diphosphate | cytoplasm | 6.3.1.1 | 420889.6.957.peg | -
L-Asparagine Amidohydrolase / Cyanoamino Acid Metabolism / Nitrogen Metabolism Ec:3.5.1.1 Ec:3.5.1.38 | L-asparagine + H2O → L-aspartate + Ammonium | cytoplasm | 3.5.1.38 | 420889.6.621_15.peg | -
L-aspartate 4-carboxy-lyase (L-alanine-forming) | L-aspartate + H+ ⇌ L-alanine + CO2 | cytoplasm | 4.1.1.12 | 420889.6.1265.peg | -
L-alanine dehydrogenase | L-alanine + H2O + NAD+ → H+ + NADH + Ammonium + Pyruvate | cytoplasm | 1.4.1.1 | 420889.6.189.peg or 420889.6.767.peg or 420889.6.1190.peg or 420889.6.1780.peg | -
Alanine Racemase | L-alanine ⇌ D-alanine | cytoplasm | 5.1.1.1 | 420889.6.560.peg | -
D-alanine--D-alanine ligase (EC 6.3.2.4) | 2 D-alanine + ATP → ADP + D-Alanyl-D-alanine + H+ + phosphate | cytoplasm | 6.3.2.4 | - | -
Aspartate Transaminase | 2-Oxoglutarate + L-aspartate ⇌ L-glutamate + Oxaloacetate | cytoplasm | 2.6.1.1 | 420889.6.1453.peg or 420889.6.94.peg | -

Genes: 420889.6.189.peg, 420889.6.767.peg, 420889.6.1190.peg, 420889.6.1780.peg, 420889.6.560.peg, 420889.6.545_25.peg, 420889.6.957.peg, 420889.6.1265.peg, 420889.6.1453.peg, 420889.6.94.peg, g.26658.CDS.1673, 420889.6.621_15.peg